One subsystem of Serinicoccus-marinus (paromita98/RECONSTRUCTION-OF-GENOME-SCALE-METABOLIC-MODEL), a genome-scale metabolic model of Serinicoccus marinus: 3 reactions.

1. S-Adenosyl-L-methionine:ethanolamine-phosphate N-methyltransferase, EC 2.1.1.103
   S-Adenosyl-L-methionine + Phosphoethanolamine ⇌ H+ + S-Adenosyl-homocysteine + N-Methylethanolamine phosphate  (cytosol)

2. S-Adenosyl-L-methionine:phosphodimethylethanolamine N-methyltransferase, EC 2.1.1.103
   H+ + Phosphocholine + S-Adenosyl-homocysteine → S-Adenosyl-L-methionine + Phosphodimethylethanolamine  (cytosol)

3. S-Adenosyl-L-methionine:methylethanolamine phosphate N-methyltransferase, EC 2.1.1.103
   S-Adenosyl-L-methionine + N-Methylethanolamine phosphate → H+ + S-Adenosyl-homocysteine + Phosphodimethylethanolamine  (cytosol)

Subsystem: phosphatidylcholine biosynthesis IV